Citrate cycle (TCA cycle) in Thermomonospora curvata (strain ATCC 19995 / DSM 43183 / JCM 3096 / NCIMB 10081)
Subsystem of Path2Models BMID000000141513, a genome-scale metabolic model of Thermomonospora curvata (strain ATCC 19995 / DSM 43183 / JCM 3096 / NCIMB 10081). It holds 26 reactions and 40 genes.
The model assigns no subsystems; reactions are grouped by the KEGG pathway of their KEGG reaction, so a group may be only a fragment of its pathway. Arrows are two-way because the pipeline did not curate directions.

reaction | equation | compartment | EC | gene rule | PMID
oxalosuccinate carboxy-lyase (2-oxoglutarate-forming) | H(+) + oxalatosuccinate(3-) ⇌ CO(2) + 2-oxoglutarate | intracellular | 1.1.1.41, 1.1.1.42, 4.1.1.- | Tcur_4210 or MetaCyc_GHHD_4276_MONOMER | -
2-oxoglutarate:ferredoxin oxidoreductase (decarboxylating) | 2 H(+) + CO(2) + 2 reduced ferredoxin + succinyl-CoA(5-) ⇌ CoA + 2 oxidized ferredoxin + 2-oxoglutarate | intracellular | 1.2.7.3 | Tcur_4391 or Tcur_4392 or Tcur_1206 or Tcur_3092 or Tcur_3093 or Tcur_3675 or Tcur_3815 or Tcur_4180 | -
R00621 | 2 H(+) + 2-oxoglutarate + Thiamine diphosphate ⇌ CO(2) + 3-Carboxy-1-hydroxypropyl-ThPP | intracellular | 1.2.4.2 | Tcur_3675 or Tcur_1206 or Tcur_3092 or Tcur_3093 or Tcur_3815 or Tcur_4180 or Tcur_4391 or Tcur_4392 | -
R03316 | [Dihydrolipoyllysine-residue succinyltransferase] S-succinyldihydrolipoyllysine + Thiamine diphosphate ⇌ 3-Carboxy-1-hydroxypropyl-ThPP + Enzyme N6-(lipoyl)lysine | intracellular | 1.2.4.2 | Tcur_3675 or Tcur_1206 or Tcur_3092 or Tcur_3093 or Tcur_3815 or Tcur_4180 or Tcur_4391 or Tcur_4392 | -
R03270 | H(+) + [Dihydrolipoyllysine-residue acetyltransferase] S-acetyldihydrolipoyllysine + Thiamine diphosphate ⇌ 2-Hydroxyethyl-ThPP + Enzyme N6-(lipoyl)lysine | intracellular | 1.2.4.1 | Tcur_0328 or Tcur_0329 or Tcur_1644 or Tcur_0330 or Tcur_1206 or Tcur_3092 or Tcur_3815 or Tcur_4180 | -
pyruvate:thiamin diphosphate acetaldehydetransferase (decarboxylating) | H(+) + H(+) + pyruvate + Thiamine diphosphate ⇌ CO(2) + 2-Hydroxyethyl-ThPP | intracellular | 1.2.4.1, 2.2.1.6, 4.1.1.1 | Tcur_0328 or Tcur_0329 or Tcur_1644 or Tcur_0107 or Tcur_0450 or Tcur_3553 or Tcur_3554 or Tcur_0330 or Tcur_1206 or Tcur_3092 or Tcur_3815 or Tcur_4180 or MetaCyc_GHHD_335_MONOMER | -
GTP:oxaloacetate carboxy-lyase (adding GTP;phosphoenolpyruvate-forming) | H(+) + oxaloacetate + GTP ⇌ CO(2) + GDP(2-) + phosphoenolpyruvate | intracellular | 4.1.1.32 | Tcur_2819 or Tcur_4129 or MetaCyc_GHHD_2872_MONOMER | -
ITP:oxaloacetate carboxy-lyase (adding ITP; phosphoenolpyruvate-forming) | H(+) + CO(2) + phosphoenolpyruvate + IDP ⇌ ITP(3-) + oxaloacetate | intracellular | 4.1.1.32, 4.1.1.49 | Tcur_2819 or Tcur_4129 | -
Succinate:CoA ligase (IDP-forming) | H(+) + phosphate + IDP + succinyl-CoA(5-) ⇌ CoA + succinate(2-) + ITP(3-) | intracellular | 6.2.1.4 | Tcur_4220 or Tcur_4221 | -
Succinate:CoA ligase (ADP-forming) | ADP + phosphate + succinyl-CoA(5-) ⇌ CoA + succinate(2-) + ATP | intracellular | 6.2.1.4, 6.2.1.5 | Tcur_4220 or Tcur_4221 | -
Succinate:CoA ligase (GDP-forming) | H(+) + CoA + succinate(2-) + GTP ⇌ GDP(2-) + phosphate + succinyl-CoA(5-) | intracellular | 6.2.1.4 | Tcur_4220 or Tcur_4221 | -
succinyl-CoA:enzyme N6-(dihydrolipoyl)lysine S-succinyltransferase | dihydrolipoylprotein + succinyl-CoA(5-) ⇌ CoA + [Dihydrolipoyllysine-residue succinyltransferase] S-succinyldihydrolipoyllysine | intracellular | 2.3.1.61 | Tcur_3093 or Tcur_1206 or Tcur_3092 or Tcur_3675 or Tcur_3815 or Tcur_4180 or Tcur_4391 or Tcur_4392 | -
Succinate:ubiquinone oxidoreductase | succinate(2-) + Ubiquinone ⇌ Ubiquinol + fumarate(2-) | intracellular | 1.3.5.1 | Tcur_1116 or Tcur_1117 or Tcur_1121 or Tcur_1122 or Tcur_1123 | -
(S)-malate hydro-lyase (fumarate-forming) | H2O + fumarate(2-) ⇌ (S)-malate | intracellular | 4.2.1.2 | Tcur_1078 or Tcur_1080 or MetaCyc_GHHD_1098_MONOMER | -
(S)-malate:NAD+ oxidoreductase | H(+) + NADH(2-) + oxaloacetate ⇌ NAD(+) + (S)-malate | intracellular | 1.1.1.299, 1.1.1.37, 1.1.1.38 | Tcur_4209 | -
enzyme N6-(dihydrolipoyl)lysine:NAD+ oxidoreductase | H(+) + NADH(2-) + Enzyme N6-(lipoyl)lysine ⇌ dihydrolipoylprotein + NAD(+) | intracellular | 1.8.1.4 | Tcur_1206 or Tcur_3092 or Tcur_3815 or Tcur_4180 or Tcur_3093 or Tcur_3675 or Tcur_4391 or Tcur_4392 or Tcur_0328 or Tcur_0329 or Tcur_0330 or Tcur_1644 | -
acetyl-CoA:enzyme N6-(dihydrolipoyl)lysine S-acetyltransferase | dihydrolipoylprotein + acetyl-CoA(4-) ⇌ CoA + [Dihydrolipoyllysine-residue acetyltransferase] S-acetyldihydrolipoyllysine | intracellular | 2.3.1.12 | Tcur_0330 or Tcur_0328 or Tcur_0329 or Tcur_1206 or Tcur_1644 or Tcur_3092 or Tcur_3815 or Tcur_4180 | -
Isocitrate:NAD+ oxidoreductase (decarboxylating) | NAD(+) + isocitrate(3-) ⇌ NADH(2-) + CO(2) + 2-oxoglutarate | intracellular | 1.1.1.286, 1.1.1.41 | Tcur_4210 | -
pyruvate:ferredoxin 2-oxidoreductase (CoA-acetylating) | H(+) + CO(2) + reduced ferredoxin + acetyl-CoA(4-) ⇌ CoA + oxidized ferredoxin + pyruvate | intracellular | 1.2.7.-, 1.2.7.1 | Tcur_0328 or Tcur_0329 or Tcur_0330 or Tcur_1206 or Tcur_1644 or Tcur_3092 or Tcur_3815 or Tcur_4180 | -
Pyruvate:carbon-dioxide ligase (ADP-forming) | pyruvate + ATP + bicarbonate ⇌ H(+) + oxaloacetate + ADP + phosphate | intracellular | 6.4.1.1 | - | -
acetyl-CoA:oxaloacetate C-acetyltransferase (thioester-hydrolysing) | H2O + acetyl-CoA(4-) + oxaloacetate ⇌ H(+) + CoA + citrate | intracellular | 2.3.3.1, 2.3.3.3, 4.1.3.7 | Tcur_0834 or Tcur_1964 or Tcur_1192 or MetaCyc_GHHD_850_MONOMER or MetaCyc_GHHD_2001_MONOMER | -
citrate hydro-lyase (cis-aconitate-forming) | H2O + cis-aconitate(3-) ⇌ citrate | intracellular | 4.2.1.3, 4.2.1.4 | Tcur_1749 or MetaCyc_GHHD_1786_MONOMER | -
acetyl-CoA:oxaloacetate C-acetyltransferase [(pro-S)-carboxymethyl-forming, ADP-phosphorylating] | CoA + citrate + ATP ⇌ acetyl-CoA(4-) + oxaloacetate + ADP + phosphate | intracellular | 2.3.3.8, 4.1.3.6 | Tcur_0834 or Tcur_1964 or Tcur_1192 | -
ATP:oxaloacetate carboxy-lyase (transphosphorylating;phosphoenolpyruvate-forming) | CO(2) + ADP + phosphoenolpyruvate ⇌ ATP + oxaloacetate | intracellular | 4.1.1.49 | Tcur_2819 or Tcur_4129 | -
Isocitrate:NADP+ oxidoreductase | H(+) + oxalatosuccinate(3-) + NADPH ⇌ NADP(+) + isocitrate(3-) | intracellular | 1.1.1.42 | Tcur_4210 | -
isocitrate hydro-lyase (cis-aconitate-forming) | H2O + cis-aconitate(3-) ⇌ isocitrate(3-) | intracellular | 4.2.1.3 | Tcur_1749 | -